Propanoate metabolism in Salmonella enterica subsp enterica serovar Enteritidis str 20037
Subsystem of AGORA2 Salmonella enterica subsp enterica serovar Enteritidis str 20037, a genome-scale metabolic model of Salmonella enterica subsp enterica serovar Enteritidis str 20037, version 2.01. It holds 16 reactions and 31 genes.

- (S)-propane-1,2-diol => Water + Propanal in the cytosol. S Propane 1 2 diol dehydratase (EC 4.2.1.28), encoded by SE20037_RS32555 or (WP_001090597.1 or SE20037_RS32565) or (SE20037_RS32560 or WP_000405052.1). MetaNetX MNXR7633.
- 2-Hydroxybutyrate + Nicotinamide adenine dinucleotide <=> 2-Oxobutanoate + proton + Nicotinamide adenine dinucleotide - reduced in the cytosol. 2-Hydroxybutyrate:NAD+ Oxidoreductase (EC 1.1.1.27), encoded by SE20037_RS31145. Rhea 36374; KEGG R01000; MetaNetX MNXR94796.
- 2-Oxobutanoate + Coenzyme A => Formate + Propanoyl-CoA in the cytosol. 2-Oxobutanoate formate lyase (EC 2.3.1.54), encoded by (SE20037_RS35010 or SE20037_RS25770 or SE20037_RS40600 or SE20037_RS44980) or SE20037_RS35010. MetaNetX MNXR3938.
- Water + Oxaloacetate + Propanoyl-CoA => 2-methylcitrate(3-) + Coenzyme A + proton in the cytosol. 2-Methylcitrate Synthase (EC 2.3.3.5), encoded by (WP_000132748.1 or SE20037_RS47120) or SE20037_RS38895. Rhea 23783; KEGG R00931; MetaNetX MNXR101417.
- 2-methylcitrate(3-) => (Z)-but-2-ene-1,2,3-tricarboxylate + Water in the cytosol. 2-methylcitrate dehydratase (EC 4.2.1.79), encoded by WP_001272703.1 or SE20037_RS47115. MetaNetX MNXR33677.
- (Z)-but-2-ene-1,2,3-tricarboxylate + Water => (2S,3R)-3-hydroxybutane-1,2,3-tricarboxylate in the cytosol. 2-methylisocitrate dehydratase (EC 4.2.1.99), no gene assigned.
- (2S,3R)-3-hydroxybutane-1,2,3-tricarboxylate <=> Pyruvate + Succinate in the cytosol. methylisocitrate lyase (EC 4.1.3.30), encoded by WP_000052230.1 or SE20037_RS47125. MetaNetX MNXR3442.
- Malonyl-CoA + Pyruvate <=> Acetyl-CoA + Oxaloacetate in the cytosol. Malonyl CoA pyruvate carboxytransferase, encoded by SE20037_RS43845. MetaNetX MNXR14578.
- (S)-methylmalonyl-CoA(5-) + Pyruvate <=> Oxaloacetate + Propanoyl-CoA in the cytosol. S 2 Methyl 3 oxopropanoyl CoA pyruvate carboxyltransferase, encoded by SE20037_RS43845. MetaNetX MNXR84576.
- hydrogenphosphate + Propanoyl-CoA => Coenzyme A + Propanoyl phosphate in the cytosol. Phosphate acetyltransferase (EC 2.3.1.8), encoded by WP_000582935.1. MetaNetX MNXR4501.
- ADP + Propanoyl phosphate <=> ATP + Propionate in the cytosol. Propionate kinase (EC 2.7.2.1), encoded by SE20037_RS35005 or (SE20037_RS35005 or WP_000120647.1) or SE20037_RS27095 or (WP_000120647.1 or SE20037_RS35005). MetaNetX MNXR4375.
- ATP + Coenzyme A + Propionate => ADP + hydrogenphosphate + Propanoyl-CoA in the cytosol. Acetate Coenzyme A Ligase (ADP-Forming) (EC 6.2.1.13), encoded by SE20037_RS45915 and (WP_001729595.1 or SE20037_RS47110). MetaNetX MNXR95221.
- ATP + Coenzyme A + Propionate => AMP + Propanoyl-CoA + Diphosphate in the cytosol. Acetyl Coenzyme A Synthase (Propionate) (EC 6.2.1.17), encoded by SE20037_RS47110 or WP_001729595.1. MetaNetX MNXR95222.
- 3-hydroxypropionate + Nicotinamide adenine dinucleotide <=> proton + 3-oxopropanoate + Nicotinamide adenine dinucleotide - reduced in the cytosol. 3-Hydroxypropionate Dehydrogenase (EC 1.1.1.59), encoded by SE20037_RS42865. MetaNetX MNXR161.
- Coenzyme A + 3-oxopropanoate + Nicotinamide adenine dinucleotide phosphate <=> proton + Malonyl-CoA + Nicotinamide adenine dinucleotide phosphate - reduced in the cytosol. 3-Oxopropanoate:NADP+ oxidoreductase (decarboxylating, CoA-acetylating), encoded by WP_001289141.1 or WP_000799940.1 or SE20037_RS43170. MetaNetX MNXR8994.
- Acetoacetate + ATP + Coenzyme A => Acetoacetyl-CoA + AMP + Diphosphate in the cytosol. Acetoacetyl Coenzyme A:Acetate Coa-Transferase (EC 6.2.1.16), encoded by (WP_000758418.1 or SE20037_RS29595) and unknown gene. Rhea 16120; KEGG R01357; MetaNetX MNXR95136.